# Biosynthesis of secondary metabolites - Caldicellulosiruptor kronotskyensis (part 1 of 2)
KEGG pathway ckn01110
Organism: Caldicellulosiruptor kronotskyensis (Prokaryotes > Bacteria > other Bacillota > Caldicellulosiruptor)
Projected from a reference pathway through KEGG orthologs, so not all of it need apply to this organism.
Class: Pathway map

Valine/isoleucine biosynthesis, pyruvate => valine / 2-oxobutanoate => isoleucine (module M00019, complete in this genome)
1. Pyruvate <=> (S)-2-Acetolactate. (S)-2-Acetolactate + CO2 <=> 2 Pyruvate (R00226, EC 2.2.1.6). Catalysed by acetolactate synthase I/II/III large subunit: Calkro_1960, Calkro_2145; acetolactate synthase I/III small subunit: Calkro_2144.
2. (S)-2-Acetolactate <=> 3-Hydroxy-3-methyl-2-oxobutanoic acid (R05071, EC 1.1.1.86). Catalysed by ketol-acid reductoisomerase: Calkro_2143.
3. 3-Hydroxy-3-methyl-2-oxobutanoic acid <=> (R)-2,3-Dihydroxy-3-methylbutanoate. (R)-2,3-Dihydroxy-3-methylbutanoate + NADP+ <=> 3-Hydroxy-3-methyl-2-oxobutanoic acid + NADPH + H+ (R04440, EC 1.1.1.86). Catalysed by ketol-acid reductoisomerase: Calkro_2143.
  Alternative to steps 2-3: (S)-2-Acetolactate => (R)-2,3-Dihydroxy-3-methylbutanoate. (R)-2,3-Dihydroxy-3-methylbutanoate + NADP+ <=> (S)-2-Acetolactate + NADPH + H+ (R04439, EC 1.1.1.86). Catalysed by ketol-acid reductoisomerase: Calkro_2143.
4. (R)-2,3-Dihydroxy-3-methylbutanoate <=> 3-Methyl-2-oxobutanoic acid. (R)-2,3-Dihydroxy-3-methylbutanoate <=> 3-Methyl-2-oxobutanoic acid + H2O (R04441, EC 4.2.1.9). Catalysed by dihydroxy-acid dehydratase: Calkro_1961.
5. 3-Methyl-2-oxobutanoic acid <=> L-Valine. L-Valine + 2-Oxoglutarate <=> 3-Methyl-2-oxobutanoic acid + L-Glutamate (R01214, EC 2.6.1.42). Catalysed by branched-chain amino acid aminotransferase: Calkro_1962.
6. New starting compound: 2-Oxobutanoate <=> (S)-2-Aceto-2-hydroxybutanoate. Pyruvate + 2-Oxobutanoate <=> (S)-2-Aceto-2-hydroxybutanoate + CO2 (R08648, EC 2.2.1.6). Catalysed by acetolactate synthase I/II/III large subunit: Calkro_1960, Calkro_2145; acetolactate synthase I/III small subunit: Calkro_2144.
7. (S)-2-Aceto-2-hydroxybutanoate <=> (R)-3-Hydroxy-3-methyl-2-oxopentanoate (R05069, EC 1.1.1.86). Catalysed by ketol-acid reductoisomerase: Calkro_2143.
8. (R)-3-Hydroxy-3-methyl-2-oxopentanoate <=> (R)-2,3-Dihydroxy-3-methylpentanoate. (R)-2,3-Dihydroxy-3-methylpentanoate + NADP+ <=> (R)-3-Hydroxy-3-methyl-2-oxopentanoate + NADPH + H+ (R05068, EC 1.1.1.86). Catalysed by ketol-acid reductoisomerase: Calkro_2143.
9. (R)-2,3-Dihydroxy-3-methylpentanoate <=> (S)-3-Methyl-2-oxopentanoic acid. (R)-2,3-Dihydroxy-3-methylpentanoate <=> (S)-3-Methyl-2-oxopentanoic acid + H2O (R05070, EC 4.2.1.9). Catalysed by dihydroxy-acid dehydratase: Calkro_1961.
10. (S)-3-Methyl-2-oxopentanoic acid <=> L-Isoleucine. L-Isoleucine + 2-Oxoglutarate <=> (S)-3-Methyl-2-oxopentanoic acid + L-Glutamate (R02199, EC 2.6.1.42). Catalysed by branched-chain amino acid aminotransferase: Calkro_1962.

Histidine biosynthesis, PRPP => histidine (module M00026, complete in this genome)
1. 5-Phospho-alpha-D-ribose 1-diphosphate <=> 1-(5-Phospho-D-ribosyl)-ATP. 1-(5-Phospho-D-ribosyl)-ATP + Diphosphate <=> ATP + 5-Phospho-alpha-D-ribose 1-diphosphate (R01071, EC 2.4.2.17). Catalysed by ATP phosphoribosyltransferase: Calkro_1231; ATP phosphoribosyltransferase regulatory subunit: Calkro_1230.
2. 1-(5-Phospho-D-ribosyl)-ATP <=> Phosphoribosyl-AMP. 1-(5-Phospho-D-ribosyl)-ATP + H2O <=> Phosphoribosyl-AMP + Diphosphate (R04035, EC 3.6.1.31). Catalysed by phosphoribosyl-AMP cyclohydrolase / phosphoribosyl-ATP pyrophosphohydrolase: Calkro_1238.
3. Phosphoribosyl-AMP <=> 5-(5-Phospho-D-ribosylaminoformimino)-1-(5-phosphoribosyl)-imidazole-4-carboxamide. Phosphoribosyl-AMP + H2O <=> 5-(5-Phospho-D-ribosylaminoformimino)-1-(5-phosphoribosyl)-imidazole-4-carboxamide (R04037, EC 3.5.4.19). Catalysed by phosphoribosyl-AMP cyclohydrolase / phosphoribosyl-ATP pyrophosphohydrolase: Calkro_1238.
4. 5-(5-Phospho-D-ribosylaminoformimino)-1-(5-phosphoribosyl)-imidazole-4-carboxamide <=> N-(5'-Phospho-D-1'-ribulosylformimino)-5-amino-1-(5''-phospho-D-ribosyl)-4-imidazolecarboxamide (R04640, EC 5.3.1.16). Catalysed by phosphoribosylformimino-5-aminoimidazole carboxamide ribotide isomerase: Calkro_1236.
5. N-(5'-Phospho-D-1'-ribulosylformimino)-5-amino-1-(5''-phospho-D-ribosyl)-4-imidazolecarboxamide <=> D-erythro-1-(Imidazol-4-yl)glycerol 3-phosphate. N-(5'-Phospho-D-1'-ribulosylformimino)-5-amino-1-(5''-phospho-D-ribosyl)-4-imidazolecarboxamide + L-Glutamine <=> D-erythro-1-(Imidazol-4-yl)glycerol 3-phosphate + 1-(5'-Phosphoribosyl)-5-amino-4-imidazolecarboxamide + L-Glutamate (R04558, EC 4.3.2.10). Catalysed by imidazole glycerol-phosphate synthase subunit HisF: Calkro_1237; imidazole glycerol-phosphate synthase subunit HisH: Calkro_1235.
6. D-erythro-1-(Imidazol-4-yl)glycerol 3-phosphate <=> 3-(Imidazol-4-yl)-2-oxopropyl phosphate. D-erythro-1-(Imidazol-4-yl)glycerol 3-phosphate <=> 3-(Imidazol-4-yl)-2-oxopropyl phosphate + H2O (R03457, EC 4.2.1.19). Catalysed by imidazoleglycerol-phosphate dehydratase: Calkro_1234.
7. 3-(Imidazol-4-yl)-2-oxopropyl phosphate <=> L-Histidinol phosphate. L-Histidinol phosphate + 2-Oxoglutarate <=> 3-(Imidazol-4-yl)-2-oxopropyl phosphate + L-Glutamate (R03243, EC 2.6.1.9). Catalysed by histidinol-phosphate aminotransferase: Calkro_1233, Calkro_1807.
8. L-Histidinol phosphate <=> L-Histidinol. L-Histidinol phosphate + H2O <=> L-Histidinol + Orthophosphate (R03013, EC 3.1.3.15). Catalysed by histidinol-phosphatase (PHP family): Calkro_1004.
9. L-Histidinol <=> L-Histidinal. L-Histidinol + NAD+ <=> L-Histidinal + NADH + H+ (R03012, EC 1.1.1.23). Catalysed by histidinol dehydrogenase: Calkro_1232.
10. L-Histidinal <=> L-Histidine. L-Histidinal + H2O + NAD+ <=> L-Histidine + NADH + H+ (R01163, EC 1.1.1.23). Catalysed by histidinol dehydrogenase: Calkro_1232.

Lysine biosynthesis, DAP aminotransferase pathway, aspartate => lysine (module M00527, complete in this genome)
1. L-Aspartate <=> 4-Phospho-L-aspartate. ATP + L-Aspartate <=> ADP + 4-Phospho-L-aspartate (R00480, EC 2.7.2.4). Catalysed by aspartate kinase: Calkro_0731.
2. 4-Phospho-L-aspartate <=> L-Aspartate 4-semialdehyde. L-Aspartate 4-semialdehyde + Orthophosphate + NADP+ <=> 4-Phospho-L-aspartate + NADPH + H+ (R02291, EC 1.2.1.11). Catalysed by aspartate-semialdehyde dehydrogenase: Calkro_1562.
3. L-Aspartate 4-semialdehyde <=> (2S,4S)-4-Hydroxy-2,3,4,5-tetrahydrodipicolinate. L-Aspartate 4-semialdehyde + Pyruvate <=> (2S,4S)-4-Hydroxy-2,3,4,5-tetrahydrodipicolinate + H2O (R10147, EC 4.3.3.7). Catalysed by 4-hydroxy-tetrahydrodipicolinate synthase: Calkro_1563.
4. (2S,4S)-4-Hydroxy-2,3,4,5-tetrahydrodipicolinate <=> 2,3,4,5-Tetrahydrodipicolinate. 2,3,4,5-Tetrahydrodipicolinate + NAD+ + H2O <=> (2S,4S)-4-Hydroxy-2,3,4,5-tetrahydrodipicolinate + NADH + H+ (R04198, EC 1.17.1.8). Catalysed by 4-hydroxy-tetrahydrodipicolinate reductase: Calkro_1564. Alternatively: 2,3,4,5-Tetrahydrodipicolinate + NADP+ + H2O <=> (2S,4S)-4-Hydroxy-2,3,4,5-tetrahydrodipicolinate + NADPH + H+ (R04199, EC 1.17.1.8). Catalysed by 4-hydroxy-tetrahydrodipicolinate reductase: Calkro_1564.
5. 2,3,4,5-Tetrahydrodipicolinate <=> LL-2,6-Diaminoheptanedioate. LL-2,6-Diaminoheptanedioate + 2-Oxoglutarate <=> 2,3,4,5-Tetrahydrodipicolinate + L-Glutamate + H2O (R07613, EC 2.6.1.83). Catalysed by LL-diaminopimelate aminotransferase: Calkro_2087.
6. LL-2,6-Diaminoheptanedioate <=> meso-2,6-Diaminoheptanedioate (R02735, EC 5.1.1.7). Catalysed by diaminopimelate epimerase: Calkro_0517.
7. meso-2,6-Diaminoheptanedioate <=> L-Lysine. meso-2,6-Diaminoheptanedioate <=> L-Lysine + CO2 (R00451, EC 4.1.1.20). Catalysed by diaminopimelate decarboxylase: Calkro_1863.

Tryptophan biosynthesis, chorismate => tryptophan (module M00023, complete in this genome)
1. Chorismate <=> Anthranilate. Chorismate + Ammonia <=> Anthranilate + Pyruvate + H2O (R00985, EC 4.1.3.27). Catalysed by anthranilate synthase component I: Calkro_1019; anthranilate synthase component II: Calkro_1020. Alternatively: Chorismate + L-Glutamine <=> Anthranilate + Pyruvate + L-Glutamate (R00986, EC 4.1.3.27). Catalysed by anthranilate synthase component I: Calkro_1019; anthranilate synthase component II: Calkro_1020.
2. Anthranilate <=> N-(5-Phospho-D-ribosyl)anthranilate. N-(5-Phospho-D-ribosyl)anthranilate + Diphosphate <=> Anthranilate + 5-Phospho-alpha-D-ribose 1-diphosphate (R01073, EC 2.4.2.18). Catalysed by anthranilate phosphoribosyltransferase: Calkro_1021.
3. N-(5-Phospho-D-ribosyl)anthranilate <=> 1-(2-Carboxyphenylamino)-1-deoxy-D-ribulose 5-phosphate (R03509, EC 5.3.1.24). Catalysed by phosphoribosylanthranilate isomerase: Calkro_1023.
4. 1-(2-Carboxyphenylamino)-1-deoxy-D-ribulose 5-phosphate <=> Indoleglycerol phosphate. 1-(2-Carboxyphenylamino)-1-deoxy-D-ribulose 5-phosphate <=> Indoleglycerol phosphate + CO2 + H2O (R03508, EC 4.1.1.48). Catalysed by indole-3-glycerol phosphate synthase: Calkro_1022.
5. Indoleglycerol phosphate <=> L-Tryptophan. L-Serine + Indoleglycerol phosphate <=> L-Tryptophan + D-Glyceraldehyde 3-phosphate + H2O (R02722, EC 4.2.1.20). Catalysed by tryptophan synthase alpha chain: Calkro_1025; tryptophan synthase beta chain: Calkro_1024.

Threonine biosynthesis, aspartate => homoserine => threonine (module M00018, complete in this genome)
1. L-Aspartate <=> 4-Phospho-L-aspartate. Reaction R00480 (Calkro_0731), as in step 1 of module M00527.
2. 4-Phospho-L-aspartate <=> L-Aspartate 4-semialdehyde. Reaction R02291 (Calkro_1562), as in step 2 of module M00527.
3. L-Aspartate 4-semialdehyde <=> L-Homoserine. L-Homoserine + NAD+ <=> L-Aspartate 4-semialdehyde + NADH + H+ (R01773, EC 1.1.1.3). Catalysed by homoserine dehydrogenase: Calkro_0733. Alternatively: L-Homoserine + NADP+ <=> L-Aspartate 4-semialdehyde + NADPH + H+ (R01775, EC 1.1.1.3). Catalysed by homoserine dehydrogenase: Calkro_0733.
4. L-Homoserine <=> O-Phospho-L-homoserine. ATP + L-Homoserine <=> ADP + O-Phospho-L-homoserine (R01771, EC 2.7.1.39). Catalysed by homoserine kinase: Calkro_0732.
5. O-Phospho-L-homoserine <=> L-Threonine. O-Phospho-L-homoserine + H2O <=> L-Threonine + Orthophosphate (R01466, EC 4.2.3.1). Catalysed by threonine synthase: Calkro_1971.

Leucine biosynthesis, 2-oxoisovalerate => 2-oxoisocaproate (module M00432, complete in this genome)
1. 3-Methyl-2-oxobutanoic acid + Acetyl-CoA <=> alpha-Isopropylmalate. alpha-Isopropylmalate + CoA <=> Acetyl-CoA + 3-Methyl-2-oxobutanoic acid + H2O (R01213, EC 2.3.3.13). Catalysed by 2-isopropylmalate synthase: Calkro_2140, Calkro_2142.
2. alpha-Isopropylmalate <=> (2R,3S)-3-Isopropylmalate. alpha-Isopropylmalate <=> 2-Isopropylmaleate + H2O (R03968, EC 4.2.1.33). Catalysed by 3-isopropylmalate/(R)-2-methylmalate dehydratase large subunit: Calkro_0531; 3-isopropylmalate/(R)-2-methylmalate dehydratase small subunit: Calkro_0532. Then: (2R,3S)-3-Isopropylmalate <=> 2-Isopropylmaleate + H2O (R04001, EC 4.2.1.33). Catalysed by 3-isopropylmalate/(R)-2-methylmalate dehydratase large subunit: Calkro_0531; 3-isopropylmalate/(R)-2-methylmalate dehydratase small subunit: Calkro_0532.
3. (2R,3S)-3-Isopropylmalate => 4-Methyl-2-oxopentanoate. (2R,3S)-3-Isopropylmalate + NAD+ <=> (2S)-2-Isopropyl-3-oxosuccinate + NADH + H+ (R04426, EC 1.1.1.85). Catalysed by 3-isopropylmalate dehydrogenase: Calkro_0533. Then: 4-Methyl-2-oxopentanoate + CO2 <=> (2S)-2-Isopropyl-3-oxosuccinate (R01652). Non-enzymatic.

Cysteine biosynthesis, serine => cysteine (module M00021, complete in this genome)
1. L-Serine <=> O-Acetyl-L-serine. L-Serine + Acetyl-CoA <=> O-Acetyl-L-serine + CoA (R00586, EC 2.3.1.30). Catalysed by serine O-acetyltransferase: Calkro_0392.
2. O-Acetyl-L-serine + Hydrogen sulfide <=> L-Cysteine. O-Acetyl-L-serine + Hydrogen sulfide <=> L-Cysteine + Acetate (R00897, EC 2.5.1.47). Catalysed by cysteine synthase: Calkro_1110, Calkro_1531.

Riboflavin biosynthesis, plants and bacteria, GTP => riboflavin/FMN/FAD (module M00125, partly present)
1. GTP <=> 2,5-Diamino-6-(5-phospho-D-ribosylamino)pyrimidin-4(3H)-one. GTP + 4 H2O <=> Formate + 2,5-Diamino-6-(5-phospho-D-ribosylamino)pyrimidin-4(3H)-one + 2 Orthophosphate (R00425, EC 3.5.4.25). Catalysed by 3,4-dihydroxy 2-butanone 4-phosphate synthase / GTP cyclohydrolase II: Calkro_2070.
2. 2,5-Diamino-6-(5-phospho-D-ribosylamino)pyrimidin-4(3H)-one <=> 5-Amino-6-(5'-phosphoribosylamino)uracil. 2,5-Diamino-6-(5-phospho-D-ribosylamino)pyrimidin-4(3H)-one + H2O <=> 5-Amino-6-(5'-phosphoribosylamino)uracil + Ammonia (R03459, EC 3.5.4.26). Catalysed by diaminohydroxyphosphoribosylaminopyrimidine deaminase / 5-amino-6-(5-phosphoribosylamino)uracil reductase: Calkro_2068.
3. 5-Amino-6-(5'-phosphoribosylamino)uracil <=> 5-Amino-6-(5'-phospho-D-ribitylamino)uracil. 5-Amino-6-(5'-phospho-D-ribitylamino)uracil + NADP+ <=> 5-Amino-6-(5'-phosphoribosylamino)uracil + NADPH + H+ (R03458, EC 1.1.1.193). Catalysed by diaminohydroxyphosphoribosylaminopyrimidine deaminase / 5-amino-6-(5-phosphoribosylamino)uracil reductase: Calkro_2068.
4. 5-Amino-6-(5'-phospho-D-ribitylamino)uracil <=> 5-Amino-6-(1-D-ribitylamino)uracil. Reaction R07280. No gene is listed for this step.
5. New starting compound: D-Ribulose 5-phosphate <=> L-3,4-Dihydroxybutan-2-one 4-phosphate. D-Ribulose 5-phosphate <=> L-3,4-Dihydroxybutan-2-one 4-phosphate + Formate (R07281, EC 4.1.99.12). Catalysed by 3,4-dihydroxy 2-butanone 4-phosphate synthase / GTP cyclohydrolase II: Calkro_2070.
6. 5-Amino-6-(1-D-ribitylamino)uracil + L-3,4-Dihydroxybutan-2-one 4-phosphate <=> 6,7-Dimethyl-8-(D-ribityl)lumazine. 5-Amino-6-(1-D-ribitylamino)uracil + L-3,4-Dihydroxybutan-2-one 4-phosphate <=> 6,7-Dimethyl-8-(D-ribityl)lumazine + 2 H2O + Orthophosphate (R04457, EC 2.5.1.78). Catalysed by 6,7-dimethyl-8-ribityllumazine synthase: Calkro_2071.
7. 6,7-Dimethyl-8-(D-ribityl)lumazine <=> Riboflavin. 2 6,7-Dimethyl-8-(D-ribityl)lumazine <=> Riboflavin + 5-Amino-6-(1-D-ribitylamino)uracil (R00066, EC 2.5.1.9). Catalysed by riboflavin synthase: Calkro_2069.
8. Riboflavin <=> FMN. ATP + Riboflavin <=> ADP + FMN (R00549, EC 2.7.1.26). Catalysed by riboflavin kinase / FMN adenylyltransferase: Calkro_1639.
9. FMN <=> FAD. ATP + FMN <=> Diphosphate + FAD (R00161, EC 2.7.7.2). Catalysed by riboflavin kinase / FMN adenylyltransferase: Calkro_1639.

Heme biosynthesis, plants and bacteria, glutamate => heme (module M00121, partly present)
1. L-Glutamate <=> L-Glutamyl-tRNA(Glu). tRNA(Glu) + L-Glutamate + ATP <=> L-Glutamyl-tRNA(Glu) + Diphosphate + AMP (R05578, EC 6.1.1.17). Catalysed by glutamyl-tRNA synthetase: Calkro_1732.
2. L-Glutamyl-tRNA(Glu) <=> (S)-4-Amino-5-oxopentanoate. L-Glutamyl-tRNA(Glu) + NADPH + H+ <=> (S)-4-Amino-5-oxopentanoate + tRNA(Glu) + NADP+ (R04109, EC 1.2.1.70). Catalysed by glutamyl-tRNA reductase: Calkro_1503.
3. (S)-4-Amino-5-oxopentanoate <=> 5-Aminolevulinate. 5-Aminolevulinate <=> (S)-4-Amino-5-oxopentanoate (R02272, EC 5.4.3.8). Catalysed by glutamate-1-semialdehyde 2,1-aminomutase: Calkro_1498.
4. 5-Aminolevulinate <=> Porphobilinogen. 2 5-Aminolevulinate <=> Porphobilinogen + 2 H2O (R00036, EC 4.2.1.24). Catalysed by porphobilinogen synthase: Calkro_1499.
5. Porphobilinogen <=> Hydroxymethylbilane. 4 Porphobilinogen + H2O <=> Hydroxymethylbilane + 4 Ammonia (R00084, EC 2.5.1.61). Catalysed by hydroxymethylbilane synthase: Calkro_1501.
6. Hydroxymethylbilane <=> Uroporphyrinogen III. Hydroxymethylbilane <=> Uroporphyrinogen III + H2O (R03165, EC 4.2.1.75). Catalysed by uroporphyrinogen III methyltransferase / synthase: Calkro_1500.
7. Uroporphyrinogen III <=> Coproporphyrinogen III. Uroporphyrinogen III <=> Coproporphyrinogen III + 4 CO2 (R03197, EC 4.1.1.37). Catalysed by uroporphyrinogen decarboxylase: Calkro_1805.
8. Coproporphyrinogen III <=> Protoporphyrinogen IX. Reaction R03220 or R06895. No gene is listed for this step.
9. Protoporphyrinogen IX => Protoporphyrin. Reaction R03222 or R09489 or R12605. No gene is listed for this step.
10. Protoporphyrin <=> Heme. Reaction R00310. No gene is listed for this step.

C5 isoprenoid biosynthesis, non-mevalonate pathway (module M00096, partly present)
1. D-Glyceraldehyde 3-phosphate + Pyruvate <=> 1-Deoxy-D-xylulose 5-phosphate. Pyruvate + D-Glyceraldehyde 3-phosphate <=> 1-Deoxy-D-xylulose 5-phosphate + CO2 (R05636, EC 2.2.1.7). Catalysed by 1-deoxy-D-xylulose-5-phosphate synthase: Calkro_1413.
2. 1-Deoxy-D-xylulose 5-phosphate <=> 2-C-Methyl-D-erythritol 4-phosphate. 2-C-Methyl-D-erythritol 4-phosphate + NADP+ <=> 1-Deoxy-D-xylulose 5-phosphate + NADPH + H+ (R05688, EC 1.1.1.267). Catalysed by 1-deoxy-D-xylulose-5-phosphate reductoisomerase: Calkro_0903.
3. 2-C-Methyl-D-erythritol 4-phosphate <=> 4-(Cytidine 5'-diphospho)-2-C-methyl-D-erythritol. 2-C-Methyl-D-erythritol 4-phosphate + CTP <=> 4-(Cytidine 5'-diphospho)-2-C-methyl-D-erythritol + Diphosphate (R05633, EC 2.7.7.60). Catalysed by 2-C-methyl-D-erythritol 4-phosphate cytidylyltransferase: Calkro_1192.
4. 4-(Cytidine 5'-diphospho)-2-C-methyl-D-erythritol <=> 2-Phospho-4-(cytidine 5'-diphospho)-2-C-methyl-D-erythritol. 4-(Cytidine 5'-diphospho)-2-C-methyl-D-erythritol + ATP <=> 2-Phospho-4-(cytidine 5'-diphospho)-2-C-methyl-D-erythritol + ADP (R05634, EC 2.7.1.148). Catalysed by 4-diphosphocytidyl-2-C-methyl-D-erythritol kinase: Calkro_1176.
5. 2-Phospho-4-(cytidine 5'-diphospho)-2-C-methyl-D-erythritol <=> 2-C-Methyl-D-erythritol 2,4-cyclodiphosphate. 2-Phospho-4-(cytidine 5'-diphospho)-2-C-methyl-D-erythritol <=> 2-C-Methyl-D-erythritol 2,4-cyclodiphosphate + CMP (R05637, EC 4.6.1.12). Catalysed by 2-C-methyl-D-erythritol 2,4-cyclodiphosphate synthase: Calkro_1559.
6. 2-C-Methyl-D-erythritol 2,4-cyclodiphosphate <=> 1-Hydroxy-2-methyl-2-butenyl 4-diphosphate. 2-C-Methyl-D-erythritol 2,4-cyclodiphosphate + 2 Reduced ferredoxin <=> 1-Hydroxy-2-methyl-2-butenyl 4-diphosphate + H2O + 2 Oxidized ferredoxin (R08689, EC 1.17.7.1). Catalysed by (E)-4-hydroxy-3-methylbut-2-enyl-diphosphate synthase: Calkro_0905. Alternatively: 1-Hydroxy-2-methyl-2-butenyl 4-diphosphate + H2O + Oxidized flavodoxin <=> 2-C-Methyl-D-erythritol 2,4-cyclodiphosphate + Reduced flavodoxin (R10859, EC 1.17.7.3). Catalysed by (E)-4-hydroxy-3-methylbut-2-enyl-diphosphate synthase: Calkro_0905.
7. 1-Hydroxy-2-methyl-2-butenyl 4-diphosphate <=> Isopentenyl diphosphate. Reaction R05884. No gene is listed for this step.
8. Isopentenyl diphosphate <=> Dimethylallyl diphosphate. Reaction R01123. No gene is listed for this step.

Siroheme biosynthesis, glutamyl-tRNA => siroheme (module M00846, partly present)
1. L-Glutamyl-tRNA(Glu) <=> (S)-4-Amino-5-oxopentanoate. Reaction R04109 (Calkro_1503), as in step 2 of module M00121.
2. (S)-4-Amino-5-oxopentanoate <=> 5-Aminolevulinate. Reaction R02272 (Calkro_1498), as in step 3 of module M00121.
3. 5-Aminolevulinate <=> Porphobilinogen. Reaction R00036 (Calkro_1499), as in step 4 of module M00121.
4. Porphobilinogen <=> Hydroxymethylbilane. Reaction R00084 (Calkro_1501), as in step 5 of module M00121.
5. Hydroxymethylbilane <=> Uroporphyrinogen III. Reaction R03165 (Calkro_1500), as in step 6 of module M00121.
6. Uroporphyrinogen III <=> Precorrin 2. 2 S-Adenosyl-L-methionine + Uroporphyrinogen III <=> 2 S-Adenosyl-L-homocysteine + Precorrin 2 (R03194, EC 2.1.1.107). Catalysed by uroporphyrinogen III methyltransferase / synthase: Calkro_1500.
7. Precorrin 2 <=> Sirohydrochlorin. Precorrin 2 + NAD+ <=> Sirohydrochlorin + NADH + H+ (R03947, EC 1.3.1.76). Catalysed by precorrin-2 dehydrogenase: Calkro_1502.
8. Sirohydrochlorin <=> Siroheme. Reaction R02864. No gene is listed for this step.

Shikimate pathway, phosphoenolpyruvate + erythrose-4P => chorismate (module M00022, partly present)
1. Phosphoenolpyruvate + D-Erythrose 4-phosphate <=> 2-Dehydro-3-deoxy-D-arabino-heptonate 7-phosphate. Phosphoenolpyruvate + D-Erythrose 4-phosphate + H2O <=> 2-Dehydro-3-deoxy-D-arabino-heptonate 7-phosphate + Orthophosphate (R01826, EC 2.5.1.54). Catalysed by 3-deoxy-7-phosphoheptulonate synthase: Calkro_1808.
2. 2-Dehydro-3-deoxy-D-arabino-heptonate 7-phosphate <=> 3-Dehydroquinate. 2-Dehydro-3-deoxy-D-arabino-heptonate 7-phosphate <=> 3-Dehydroquinate + Orthophosphate (R03083, EC 4.2.3.4). Catalysed by 3-dehydroquinate synthase: Calkro_1351.
3. 3-Dehydroquinate <=> 3-Dehydroshikimate. 3-Dehydroquinate <=> 3-Dehydroshikimate + H2O (R03084, EC 4.2.1.10). Catalysed by 3-dehydroquinate dehydratase II: Calkro_1017.
4. 3-Dehydroshikimate <=> Shikimate. Reaction R02413. No gene is listed for this step.
5. Shikimate <=> Shikimate 3-phosphate. ATP + Shikimate <=> ADP + Shikimate 3-phosphate (R02412, EC 2.7.1.71). Catalysed by shikimate kinase: Calkro_1015.
6. Shikimate 3-phosphate <=> 5-O-(1-Carboxyvinyl)-3-phosphoshikimate. Phosphoenolpyruvate + Shikimate 3-phosphate <=> Orthophosphate + 5-O-(1-Carboxyvinyl)-3-phosphoshikimate (R03460, EC 2.5.1.19). Catalysed by 3-phosphoshikimate 1-carboxyvinyltransferase: Calkro_1810.
7. 5-O-(1-Carboxyvinyl)-3-phosphoshikimate <=> Chorismate. 5-O-(1-Carboxyvinyl)-3-phosphoshikimate <=> Chorismate + Orthophosphate (R01714, EC 4.2.3.5). Catalysed by chorismate synthase: Calkro_1422.

Ornithine-ammonia cycle (module M00978, partly present)
1. Ammonia <=> L-Glutamine. ATP + L-Glutamate + Ammonia <=> ADP + Orthophosphate + L-Glutamine (R00253, EC 6.3.1.2). Catalysed by glutamine synthetase: Calkro_1983.
2. L-Glutamine <=> Carbamoyl phosphate. 2 ATP + L-Glutamine + HCO3- + H2O <=> 2 ADP + Orthophosphate + L-Glutamate + Carbamoyl phosphate (R00575, EC 6.3.5.5). Catalysed by carbamoyl-phosphate synthase large subunit: Calkro_1173, Calkro_1327; carbamoyl-phosphate synthase small subunit: Calkro_1174.
3. Carbamoyl phosphate <=> L-Citrulline. Carbamoyl phosphate + L-Ornithine <=> Orthophosphate + L-Citrulline (R01398, EC 2.1.3.3). Catalysed by ornithine carbamoyltransferase: Calkro_1172.
4. L-Citrulline <=> N-(L-Arginino)succinate. ATP + L-Citrulline + L-Aspartate <=> AMP + Diphosphate + N-(L-Arginino)succinate (R01954, EC 6.3.4.5). Catalysed by argininosuccinate synthase: Calkro_1451.
5. N-(L-Arginino)succinate <=> L-Arginine. N-(L-Arginino)succinate <=> Fumarate + L-Arginine (R01086, EC 4.3.2.1). Catalysed by argininosuccinate lyase: Calkro_1452.
6. L-Arginine <=> CO2 + Ammonia. Reaction R13308. No gene is listed for this step.

Pantothenate biosynthesis, valine/L-aspartate => pantothenate (module M00119, partly present)
1. L-Valine <=> 3-Methyl-2-oxobutanoic acid. Reaction R01214 (Calkro_1962), as in step 5 of module M00019.
2. 3-Methyl-2-oxobutanoic acid <=> 2-Dehydropantoate. 5,10-Methylenetetrahydrofolate + 3-Methyl-2-oxobutanoic acid + H2O <=> Tetrahydrofolate + 2-Dehydropantoate (R01226, EC 2.1.2.11). Catalysed by 3-methyl-2-oxobutanoate hydroxymethyltransferase: Calkro_0712.
3. 2-Dehydropantoate <=> (R)-Pantoate. Reaction R02472. No gene is listed for this step.
4. New starting compound: L-Aspartate <=> beta-Alanine. L-Aspartate <=> beta-Alanine + CO2 (R00489, EC 4.1.1.11). Catalysed by aspartate 1-decarboxylase: Calkro_0714.
5. (R)-Pantoate + beta-Alanine <=> Pantothenate. ATP + (R)-Pantoate + beta-Alanine <=> AMP + Diphosphate + Pantothenate (R02473, EC 6.3.2.1). Catalysed by pantoate--beta-alanine ligase: Calkro_0713.

Phenylalanine biosynthesis, chorismate => phenylpyruvate => phenylalanine (module M00024, partly present)
1. Chorismate <=> Prephenate (R01715, EC 5.4.99.5). Catalysed by chorismate mutase: Calkro_1377; chorismate mutase: Calkro_0734.
2. Prephenate <=> Phenylpyruvate. Prephenate <=> Phenylpyruvate + H2O + CO2 (R01373, EC 4.2.1.51). Catalysed by prephenate dehydratase: Calkro_1776.
3. Phenylpyruvate <=> L-Phenylalanine. L-Phenylalanine + 2-Oxoglutarate <=> Phenylpyruvate + L-Glutamate (R00694, EC 2.6.1.1, 2.6.1.9). Catalysed by aspartate aminotransferase: Calkro_1569; histidinol-phosphate aminotransferase: Calkro_1233, Calkro_1807.

C10-C20 isoprenoid biosynthesis, bacteria (module M00364, partly present)
1. Dimethylallyl diphosphate + Isopentenyl diphosphate <=> Geranyl diphosphate. Dimethylallyl diphosphate + Isopentenyl diphosphate <=> Diphosphate + Geranyl diphosphate (R01658, EC 2.5.1.1). Catalysed by geranylgeranyl diphosphate synthase, type II: Calkro_1677.
2. Geranyl diphosphate + Isopentenyl diphosphate <=> trans,trans-Farnesyl diphosphate. Geranyl diphosphate + Isopentenyl diphosphate <=> Diphosphate + trans,trans-Farnesyl diphosphate (R02003, EC 2.5.1.10). Catalysed by geranylgeranyl diphosphate synthase, type II: Calkro_1677.
3. trans,trans-Farnesyl diphosphate + Isopentenyl diphosphate <=> Geranylgeranyl diphosphate. trans,trans-Farnesyl diphosphate + Isopentenyl diphosphate <=> Diphosphate + Geranylgeranyl diphosphate (R02061, EC 2.5.1.29). Catalysed by geranylgeranyl diphosphate synthase, type II: Calkro_1677.

Trehalose biosynthesis, D-glucose-1P => trehalose (module M00565, partly present)
1. D-Glucose 1-phosphate <=> ADP-glucose. ATP + D-Glucose 1-phosphate <=> Diphosphate + ADP-glucose (R00948, EC 2.7.7.27). Catalysed by glucose-1-phosphate adenylyltransferase: Calkro_2077, Calkro_2078.
2. ADP-glucose <=> Amylose. ADP-glucose + Amylose <=> ADP + Amylose (R02421, EC 2.4.1.21). Catalysed by starch synthase: Calkro_2079.
3. Amylose <=> Starch (R02110, EC 2.4.1.18). Catalysed by 1,4-alpha-glucan branching enzyme: Calkro_2076.
4. Starch <=> Maltodextrin. Reaction R11261. No gene is listed for this step.
5. Maltodextrin <=> 1-alpha-D-[(1->4)-alpha-D-Glucosyl](n-1)-alpha-D-glucopyranoside. Reaction R01824. No gene is listed for this step.
6. 1-alpha-D-[(1->4)-alpha-D-Glucosyl](n-1)-alpha-D-glucopyranoside <=> alpha,alpha-Trehalose. Reaction R11256. No gene is listed for this step.

Further reactions
  Glycine <=> L-Serine. 5,10-Methylenetetrahydrofolate + Glycine + H2O <=> Tetrahydrofolate + L-Serine (R00945, EC 2.1.2.1). Catalysed by glycine hydroxymethyltransferase: Calkro_1634.
  Hydroxypyruvate <=> D-Glycerate. D-Glycerate + NAD+ <=> Hydroxypyruvate + NADH + H+ (R01388, EC 1.1.1.26). Catalysed by glyoxylate reductase: Calkro_0144.
  Glycine <=> Ammonia. Glycine + Tetrahydrofolate + NAD+ <=> 5,10-Methylenetetrahydrofolate + Ammonia + CO2 + NADH + H+ (R01221, EC 1.4.1.27). Catalysed by dihydrolipoyl dehydrogenase: Calkro_1927.
  D-Fructose 6-phosphate <=> D-Mannose 6-phosphate. D-Mannose 6-phosphate <=> D-Fructose 6-phosphate (R00772, EC 5.3.1.8). Catalysed by glucose/mannose-6-phosphate isomerase: Calkro_2007.
  D-Mannose 6-phosphate <=> D-Mannose 1-phosphate (R01818, EC 5.4.2.8). Catalysed by mannose-1-phosphate guanylyltransferase / phosphomannomutase: Calkro_2345.
  D-Mannose 1-phosphate <=> GDP-mannose. GTP + D-Mannose 1-phosphate <=> Diphosphate + GDP-mannose (R00885, EC 2.7.7.13). Catalysed by mannose-1-phosphate guanylyltransferase: Calkro_1239, Calkro_2240; mannose-1-phosphate guanylyltransferase / phosphomannomutase: Calkro_2345.
  Anthraniloyl-CoA <=> 2-Methylquinolin-4-ol. Anthraniloyl-CoA + 2 Malonyl-CoA <=> 2-Methylquinolin-4-ol + 3 CO2 + 3 CoA (R12049, EC 2.3.1.-). Catalysed by acyl carrier protein: Calkro_1539.
  Indoleglycerol phosphate <=> Indole. Indoleglycerol phosphate <=> Indole + D-Glyceraldehyde 3-phosphate (R02340, EC 4.2.1.20). Catalysed by tryptophan synthase alpha chain: Calkro_1025; tryptophan synthase beta chain: Calkro_1024.
  L-Methionine <=> S-Adenosyl-L-methionine. Orthophosphate + Diphosphate + S-Adenosyl-L-methionine <=> ATP + L-Methionine + H2O (R00177, EC 2.5.1.6). Catalysed by S-adenosylmethionine synthetase: Calkro_1946.
